A KEGG organism pathway
Organism: Pantoea sp. SOD02 (Prokaryotes > Bacteria > Enterobacteria > Pantoea)
Projected from a reference pathway through KEGG orthologs, so not all of it need apply to this organism.
Only part of this genome's gene assignments is listed here.

[Reaction sequence 1]
1) 5-Phospho-alpha-D-ribose 1-diphosphate <=> 1-(5-Phospho-D-ribosyl)-ATP. 1-(5-Phospho-D-ribosyl)-ATP + Diphosphate <=> ATP + 5-Phospho-alpha-D-ribose 1-diphosphate (R01071, EC 2.4.2.17). Catalysed by ATP phosphoribosyltransferase: hisG (NR302_12145).
2) 1-(5-Phospho-D-ribosyl)-ATP => Phosphoribosyl-AMP. 1-(5-Phospho-D-ribosyl)-ATP + H2O <=> Phosphoribosyl-AMP + Diphosphate (R04035, EC 3.6.1.31). Catalysed by phosphoribosyl-AMP cyclohydrolase / phosphoribosyl-ATP pyrophosphohydrolase: hisIE (NR302_12180).
3) Phosphoribosyl-AMP => 5-(5-Phospho-D-ribosylaminoformimino)-1-(5-phosphoribosyl)-imidazole-4-carboxamide. Phosphoribosyl-AMP + H2O <=> 5-(5-Phospho-D-ribosylaminoformimino)-1-(5-phosphoribosyl)-imidazole-4-carboxamide (R04037, EC 3.5.4.19). Catalysed by phosphoribosyl-AMP cyclohydrolase / phosphoribosyl-ATP pyrophosphohydrolase: hisIE.
4) 5-(5-Phospho-D-ribosylaminoformimino)-1-(5-phosphoribosyl)-imidazole-4-carboxamide <=> N-(5'-Phospho-D-1'-ribulosylformimino)-5-amino-1-(5''-phospho-D-ribosyl)-4-imidazolecarboxamide (R04640, EC 5.3.1.16). Catalysed by phosphoribosylformimino-5-aminoimidazole carboxamide ribotide isomerase: hisA (NR302_12170).
5) N-(5'-Phospho-D-1'-ribulosylformimino)-5-amino-1-(5''-phospho-D-ribosyl)-4-imidazolecarboxamide => D-erythro-1-(Imidazol-4-yl)glycerol 3-phosphate. N-(5'-Phospho-D-1'-ribulosylformimino)-5-amino-1-(5''-phospho-D-ribosyl)-4-imidazolecarboxamide + L-Glutamine <=> D-erythro-1-(Imidazol-4-yl)glycerol 3-phosphate + 1-(5'-Phosphoribosyl)-5-amino-4-imidazolecarboxamide + L-Glutamate (R04558, EC 4.3.2.10). Catalysed by imidazole glycerol-phosphate synthase subunit HisF: hisF (NR302_12175); imidazole glycerol-phosphate synthase subunit HisH: hisH (NR302_12165).
6) D-erythro-1-(Imidazol-4-yl)glycerol 3-phosphate => 3-(Imidazol-4-yl)-2-oxopropyl phosphate. D-erythro-1-(Imidazol-4-yl)glycerol 3-phosphate <=> 3-(Imidazol-4-yl)-2-oxopropyl phosphate + H2O (R03457, EC 4.2.1.19). Catalysed by imidazoleglycerol-phosphate dehydratase / histidinol-phosphatase: hisB (NR302_12160).
7) 3-(Imidazol-4-yl)-2-oxopropyl phosphate <=> L-Histidinol phosphate. L-Histidinol phosphate + 2-Oxoglutarate <=> 3-(Imidazol-4-yl)-2-oxopropyl phosphate + L-Glutamate (R03243, EC 2.6.1.9). Catalysed by histidinol-phosphate aminotransferase: hisC (NR302_12155).
8) L-Histidinol phosphate => L-Histidinol. L-Histidinol phosphate + H2O <=> L-Histidinol + Orthophosphate (R03013, EC 3.1.3.15). Catalysed by imidazoleglycerol-phosphate dehydratase / histidinol-phosphatase: hisB.
9) L-Histidinol => L-Histidinal. L-Histidinol + NAD+ <=> L-Histidinal + NADH + H+ (R03012, EC 1.1.1.23). Catalysed by histidinol dehydrogenase: hisD (NR302_12150).
10) L-Histidinal => L-Histidine. L-Histidinal + H2O + NAD+ <=> L-Histidine + NADH + H+ (R01163, EC 1.1.1.23). Catalysed by histidinol dehydrogenase: hisD.

[Reaction sequence 2 (genes listed for only part of it)]
1) L-Histidine => Urocanate. Reaction R01168.
2) Urocanate => 4-Imidazolone-5-propanoate. 4-Imidazolone-5-propanoate <=> Urocanate + H2O (R02914, EC 4.2.1.49). Catalysed by urocanate hydratase: NR302_06395.
3) 4-Imidazolone-5-propanoate => N-Formimino-L-glutamate. 4-Imidazolone-5-propanoate + H2O <=> N-Formimino-L-glutamate (R02288, EC 3.5.2.7). Catalysed by imidazolonepropionase: hutI (NR302_06420).
4) N-Formimino-L-glutamate => N-Formyl-L-glutamate. Reaction R02286.
5) N-Formyl-L-glutamate => L-Glutamate. N-Formyl-L-glutamate + H2O <=> Formate + L-Glutamate (R00525, EC 3.5.1.68). Catalysed by N-formylglutamate deformylase: hutG (NR302_06425).

[Further reactions]
  L-Glutamate + L-Cysteine => gamma-L-Glutamyl-L-cysteine. ATP + L-Glutamate + L-Cysteine <=> ADP + Orthophosphate + gamma-L-Glutamyl-L-cysteine (R00894, EC 6.3.2.2). Catalysed by glutamate---cysteine ligase: gshA (NR302_14765).

This pathway is Histidine metabolism - Pantoea sp. SOD02.
KEGG pathway panz00340
Class: Metabolism > Amino acid metabolism

[Modules complete in this genome]
  Histidine biosynthesis, PRPP => histidine (M00026)
  Histidine degradation, histidine => N-formiminoglutamate => glutamate (M00045)
